28025.291 (emmamglass/ProbioticsAndWomensHealth): Drug metabolism - other enzymes
Organism: Bifidobacterium animalis
5 reactions and 5 genes.
The model file names no subsystems; reactions are grouped by the subsystem or pathway that their identifiers have in BiGG, VMH, KEGG or MetaCyc, so a group may be only a fragment of its pathway.
Identifiers like bla:BLA_0473 are KEGG genes, often of other species, which seem to stand in for this genome's matching genes.

- 6-Methylmercaptopurine + PRPP <=> 6-Methylthioinosine-5'-monophosphate + PPi + H+ in the cytosol. 6-Methylthiopurine 5'-Monophosphate Ribonucleotide:Diphosphate Phospho-D-Ribosyltransferase (EC 2.4.2.8), encoded by bla:BLA_0473.
- Mercaptopurine + PRPP <=> 6-Thioinosine 5'-monophosphate + PPi + H+ in the cytosol. 6-Thioinosine 5'-Monophosphate:Diphosphate Phospho-D-Ribosyltransferase (EC 2.4.2.8), encoded by bla:BLA_0473.
- 6-Thioinosine 5'-monophosphate + H2O + NAD <=> 6-Thioxanthine 5'-monophosphate + NADH + H+ in the cytosol. 6-thioinosine 5'-monophosphate:NAD+ oxidoreductase (EC 1.1.1.205), encoded by bla:BLA_1291 or bla:BLA_1059.
- H2O + ATP + L-Glutamine + 6-Thioxanthine 5'-monophosphate <=> 6-Thioguanosine monophosphate + PPi + AMP + L-Glutamate + 3 H+ in the cytosol. 6-Thioxanthine 5'-Monophosphate:L-Glutamine Amido-Ligase (Amp-Forming) (EC 6.3.5.2), encoded by bsca:BBSC_2170 or bla:BLA_1482.
- Thioguanine + PRPP <=> PPi + H+ + 6-Thioguanosine monophosphate in the cytosol. 6-Thioguanosine Monophosphate:Diphosphate Phospho-D-Ribosyltransferase (EC 2.4.2.8), encoded by bla:BLA_0473.

Genes: bla:BLA_1291, bla:BLA_1059, bsca:BBSC_2170, bla:BLA_1482, bla:BLA_0473